# Teichoic acid biosynthesis - Prochlorococcus sp. MIT 0801
KEGG pathway prm00552
Organism: Prochlorococcus sp. MIT 0801 (Prokaryotes > Bacteria > Cyanobacteriota > Prochlorococcus)
Derived from the reference map by orthology, which does not show that the pathway is active here.
Class: Metabolism > Glycan biosynthesis and metabolism

Reactions
* di-trans,poly-cis-Undecaprenyl diphosphate => di-trans,poly-cis-Undecaprenyl phosphate. di-trans,poly-cis-Undecaprenyl diphosphate + H2O <=> di-trans,poly-cis-Undecaprenyl phosphate + Orthophosphate (R05627, EC 3.6.1.27). Catalysed by undecaprenyl-diphosphatase: EW15_0937.
